genome-scale metabolic model for Pseudomonas aeruginosa PAO1 (medeirosfilho1/Integration-paeruginosa): Lipopolysaccharide biosynthesis (part 12 of 19)
Organism: Pseudomonas aeruginosa PAO1
1187 reactions and 49 genes.

reaction | equation | compartment | EC | gene rule | PMID
rxn80815: Lipid A GlcNII C3-prime palmitoyltransferase (PC, outer leaflet of ourter membrane) | Pseudomonas aeruginosa LPS common antigen||modified Lipid A|GlcNI-C2-C12:0|GlcNI-C3-C10:0|GlcNII-C2prime-C12:0|GlcNII-C3prime-C10:0|GlcNII-C1prime-AraN [extracellular] + 1,2-Dihexadecanoyl-sn-glycero-3-phosphocholine [periplasm] -> Pseudomonas aeruginosa LPS common antigen||modified Lipid A|GlcNI-C2-C12:0|GlcNI-C3-C10:0|GlcNII-C2prime-C12:0|GlcNII-C3prime-C10:0-secondary-C16:0|GlcNII-C1prime-AraN [extracellular] + 2-Acyl-sn-glycero-3-phosphocholine hexadecanoyl [periplasm] | several | - | PA1343 | -
rxn80819: Lipid A GlcNII C3-prime palmitoyltransferase (PE, outer leaflet of ourter membrane) | phosphatidylethanolamine dihexadecanoyl [periplasm] + Pseudomonas aeruginosa LPS common antigen||modified Lipid A|GlcNI-C2-C12:0|GlcNI-C3-C10:0|GlcNII-C2prime-C12:0-secondary-C12:0|GlcNII-C3prime-C10:0|GlcNII-C1prime-AraN [extracellular] -> 2-Acyl-sn-glycero-3-phosphoethanolamine (n-C16:0) [periplasm] + Pseudomonas aeruginosa LPS common antigen||modified Lipid A|GlcNI-C2-C12:0|GlcNI-C3-C10:0|GlcNII-C2prime-C12:0-secondary-C12:0|GlcNII-C3prime-C10:0-secondary-C16:0|GlcNII-C1prime-AraN [extracellular] | several | - | PA1343 | -
rxn80708: Lipid A GlcNI C3 C10:0(3-OH) hydrolysis | H2O [periplasm] + Pseudomonas aeruginosa LPS common antigen||modified Lipid A|GlcNI-C2-C12:0|GlcNI-C3-C10:0|GlcNII-C2prime-C12:0-secondary-C12:0|GlcNII-C3prime-C10:0-secondary-C16:0|GlcNII-C1prime-AraN [extracellular] -> H+ [periplasm] + Pseudomonas aeruginosa LPS common antigen||modified Lipid A|GlcNI-C2-C12:0|GlcNI-C3|GlcNII-C2prime-C12:0-secondary-C12:0|GlcNII-C3prime-C10:0-secondary-C16:0|GlcNII-C1prime-AraN [extracellular] + (R)-3-hydroxydecanoate [periplasm] | several | - | pagL [PA4661] | -
rxn80820: Lipid A GlcNII C3-prime palmitoyltransferase (PG, outer leaflet of ourter membrane) | Phosphatidylglycerol dihexadecanoyl [periplasm] + Pseudomonas aeruginosa LPS common antigen||modified Lipid A|GlcNI-C2-C12:0|GlcNI-C3-C10:0|GlcNII-C2prime-C12:0-secondary-C12:0|GlcNII-C3prime-C10:0|GlcNII-C1prime-AraN [extracellular] -> 2-Acyl-sn-glycero-3-phosphoglycerol hexadecanoyl [periplasm] + Pseudomonas aeruginosa LPS common antigen||modified Lipid A|GlcNI-C2-C12:0|GlcNI-C3-C10:0|GlcNII-C2prime-C12:0-secondary-C12:0|GlcNII-C3prime-C10:0-secondary-C16:0|GlcNII-C1prime-AraN [extracellular] | several | - | PA1343 | -
rxn80821: Lipid A GlcNII C3-prime palmitoyltransferase (PC, outer leaflet of ourter membrane) | Pseudomonas aeruginosa LPS common antigen||modified Lipid A|GlcNI-C2-C12:0|GlcNI-C3-C10:0|GlcNII-C2prime-C12:0-secondary-C12:0|GlcNII-C3prime-C10:0|GlcNII-C1prime-AraN [extracellular] + 1,2-Dihexadecanoyl-sn-glycero-3-phosphocholine [periplasm] -> Pseudomonas aeruginosa LPS common antigen||modified Lipid A|GlcNI-C2-C12:0|GlcNI-C3-C10:0|GlcNII-C2prime-C12:0-secondary-C12:0|GlcNII-C3prime-C10:0-secondary-C16:0|GlcNII-C1prime-AraN [extracellular] + 2-Acyl-sn-glycero-3-phosphocholine hexadecanoyl [periplasm] | several | - | PA1343 | -
rxn80822: Lipid A GlcNII C3-prime palmitoyltransferase (PE, outer leaflet of ourter membrane) | phosphatidylethanolamine dihexadecanoyl [periplasm] + Pseudomonas aeruginosa LPS common antigen||modified Lipid A|GlcNI-C2-C12:0|GlcNI-C3-C10:0|GlcNII-C2prime-C12:0-secondary-C12:0|GlcNII-C3prime-C10:0|no AraN [extracellular] -> 2-Acyl-sn-glycero-3-phosphoethanolamine (n-C16:0) [periplasm] + Pseudomonas aeruginosa LPS common antigen||modified Lipid A|GlcNI-C2-C12:0|GlcNI-C3-C10:0|GlcNII-C2prime-C12:0-secondary-C12:0|GlcNII-C3prime-C10:0-secondary-C16:0|no AraN [extracellular] | several | - | PA1343 | -
rxn80685: Lipid A GlcNI C3 C10:0(3-OH) hydrolysis | H2O [periplasm] + Pseudomonas aeruginosa LPS common antigen||modified Lipid A|GlcNI-C2-C12:0|GlcNI-C3-C10:0|GlcNII-C2prime-C12:0-secondary-C12:0|GlcNII-C3prime-C10:0-secondary-C16:0|no AraN [extracellular] -> H+ [periplasm] + Pseudomonas aeruginosa LPS common antigen||modified Lipid A|GlcNI-C2-C12:0|GlcNI-C3|GlcNII-C2prime-C12:0-secondary-C12:0|GlcNII-C3prime-C10:0-secondary-C16:0|no AraN [extracellular] + (R)-3-hydroxydecanoate [periplasm] | several | - | pagL [PA4661] | -
rxn80823: Lipid A GlcNII C3-prime palmitoyltransferase (PG, outer leaflet of ourter membrane) | Phosphatidylglycerol dihexadecanoyl [periplasm] + Pseudomonas aeruginosa LPS common antigen||modified Lipid A|GlcNI-C2-C12:0|GlcNI-C3-C10:0|GlcNII-C2prime-C12:0-secondary-C12:0|GlcNII-C3prime-C10:0|no AraN [extracellular] -> 2-Acyl-sn-glycero-3-phosphoglycerol hexadecanoyl [periplasm] + Pseudomonas aeruginosa LPS common antigen||modified Lipid A|GlcNI-C2-C12:0|GlcNI-C3-C10:0|GlcNII-C2prime-C12:0-secondary-C12:0|GlcNII-C3prime-C10:0-secondary-C16:0|no AraN [extracellular] | several | - | PA1343 | -
rxn80824: Lipid A GlcNII C3-prime palmitoyltransferase (PC, outer leaflet of ourter membrane) | Pseudomonas aeruginosa LPS common antigen||modified Lipid A|GlcNI-C2-C12:0|GlcNI-C3-C10:0|GlcNII-C2prime-C12:0-secondary-C12:0|GlcNII-C3prime-C10:0|no AraN [extracellular] + 1,2-Dihexadecanoyl-sn-glycero-3-phosphocholine [periplasm] -> Pseudomonas aeruginosa LPS common antigen||modified Lipid A|GlcNI-C2-C12:0|GlcNI-C3-C10:0|GlcNII-C2prime-C12:0-secondary-C12:0|GlcNII-C3prime-C10:0-secondary-C16:0|no AraN [extracellular] + 2-Acyl-sn-glycero-3-phosphocholine hexadecanoyl [periplasm] | several | - | PA1343 | -
rxn80828: Lipid A GlcNII C3-prime palmitoyltransferase (PE, outer leaflet of ourter membrane) | phosphatidylethanolamine dihexadecanoyl [periplasm] + Pseudomonas aeruginosa LPS common antigen||modified Lipid A|GlcNI-C2-C12:0-secondary-C12:0|GlcNI-C3-C10:0|GlcNII-C2prime-C12:0-secondary-C12:0|GlcNII-C3prime-C10:0|GlcNI-C1-AraN GlcNII-C1prime-AraN [extracellular] -> 2-Acyl-sn-glycero-3-phosphoethanolamine (n-C16:0) [periplasm] + Pseudomonas aeruginosa LPS common antigen||modified Lipid A|GlcNI-C2-C12:0-secondary-C12:0|GlcNI-C3-C10:0|GlcNII-C2prime-C12:0-secondary-C12:0|GlcNII-C3prime-C10:0-secondary-C16:0|GlcNI-C1-AraN GlcNII-C1prime-AraN [extracellular] | several | - | PA1343 | -
rxn80700: Lipid A GlcNI C3 C10:0(3-OH) hydrolysis | H2O [periplasm] + Pseudomonas aeruginosa LPS common antigen||modified Lipid A|GlcNI-C2-C12:0-secondary-C12:0|GlcNI-C3-C10:0|GlcNII-C2prime-C12:0-secondary-C12:0|GlcNII-C3prime-C10:0-secondary-C16:0|GlcNI-C1-AraN GlcNII-C1prime-AraN [extracellular] -> H+ [periplasm] + Pseudomonas aeruginosa LPS common antigen||modified Lipid A|GlcNI-C2-C12:0-secondary-C12:0|GlcNI-C3|GlcNII-C2prime-C12:0-secondary-C12:0|GlcNII-C3prime-C10:0-secondary-C16:0|GlcNI-C1-AraN GlcNII-C1prime-AraN [extracellular] + (R)-3-hydroxydecanoate [periplasm] | several | - | pagL [PA4661] | -
rxn80829: Lipid A GlcNII C3-prime palmitoyltransferase (PG, outer leaflet of ourter membrane) | Phosphatidylglycerol dihexadecanoyl [periplasm] + Pseudomonas aeruginosa LPS common antigen||modified Lipid A|GlcNI-C2-C12:0-secondary-C12:0|GlcNI-C3-C10:0|GlcNII-C2prime-C12:0-secondary-C12:0|GlcNII-C3prime-C10:0|GlcNI-C1-AraN GlcNII-C1prime-AraN [extracellular] -> 2-Acyl-sn-glycero-3-phosphoglycerol hexadecanoyl [periplasm] + Pseudomonas aeruginosa LPS common antigen||modified Lipid A|GlcNI-C2-C12:0-secondary-C12:0|GlcNI-C3-C10:0|GlcNII-C2prime-C12:0-secondary-C12:0|GlcNII-C3prime-C10:0-secondary-C16:0|GlcNI-C1-AraN GlcNII-C1prime-AraN [extracellular] | several | - | PA1343 | -
rxn80830: Lipid A GlcNII C3-prime palmitoyltransferase (PC, outer leaflet of ourter membrane) | Pseudomonas aeruginosa LPS common antigen||modified Lipid A|GlcNI-C2-C12:0-secondary-C12:0|GlcNI-C3-C10:0|GlcNII-C2prime-C12:0-secondary-C12:0|GlcNII-C3prime-C10:0|GlcNI-C1-AraN GlcNII-C1prime-AraN [extracellular] + 1,2-Dihexadecanoyl-sn-glycero-3-phosphocholine [periplasm] -> Pseudomonas aeruginosa LPS common antigen||modified Lipid A|GlcNI-C2-C12:0-secondary-C12:0|GlcNI-C3-C10:0|GlcNII-C2prime-C12:0-secondary-C12:0|GlcNII-C3prime-C10:0-secondary-C16:0|GlcNI-C1-AraN GlcNII-C1prime-AraN [extracellular] + 2-Acyl-sn-glycero-3-phosphocholine hexadecanoyl [periplasm] | several | - | PA1343 | -
rxn80834: Lipid A GlcNII C3-prime palmitoyltransferase (PE, outer leaflet of ourter membrane) | phosphatidylethanolamine dihexadecanoyl [periplasm] + Pseudomonas aeruginosa LPS common antigen||modified Lipid A|GlcNI-C2-C12:0|GlcNI-C3-C10:0|GlcNII-C2prime-C12:0-secondary-C12:0|GlcNII-C3prime-C10:0|GlcNI-C1-AraN GlcNII-C1prime-AraN [extracellular] -> 2-Acyl-sn-glycero-3-phosphoethanolamine (n-C16:0) [periplasm] + Pseudomonas aeruginosa LPS common antigen||modified Lipid A|GlcNI-C2-C12:0|GlcNI-C3-C10:0|GlcNII-C2prime-C12:0-secondary-C12:0|GlcNII-C3prime-C10:0-secondary-C16:0|GlcNI-C1-AraN GlcNII-C1prime-AraN [extracellular] | several | - | PA1343 | -
rxn80693: Lipid A GlcNI C3 C10:0(3-OH) hydrolysis | H2O [periplasm] + Pseudomonas aeruginosa LPS common antigen||modified Lipid A|GlcNI-C2-C12:0|GlcNI-C3-C10:0|GlcNII-C2prime-C12:0-secondary-C12:0|GlcNII-C3prime-C10:0-secondary-C16:0|GlcNI-C1-AraN GlcNII-C1prime-AraN [extracellular] -> H+ [periplasm] + Pseudomonas aeruginosa LPS common antigen||modified Lipid A|GlcNI-C2-C12:0|GlcNI-C3|GlcNII-C2prime-C12:0-secondary-C12:0|GlcNII-C3prime-C10:0-secondary-C16:0|GlcNI-C1-AraN GlcNII-C1prime-AraN [extracellular] + (R)-3-hydroxydecanoate [periplasm] | several | - | pagL [PA4661] | -
rxn80835: Lipid A GlcNII C3-prime palmitoyltransferase (PG, outer leaflet of ourter membrane) | Phosphatidylglycerol dihexadecanoyl [periplasm] + Pseudomonas aeruginosa LPS common antigen||modified Lipid A|GlcNI-C2-C12:0|GlcNI-C3-C10:0|GlcNII-C2prime-C12:0-secondary-C12:0|GlcNII-C3prime-C10:0|GlcNI-C1-AraN GlcNII-C1prime-AraN [extracellular] -> 2-Acyl-sn-glycero-3-phosphoglycerol hexadecanoyl [periplasm] + Pseudomonas aeruginosa LPS common antigen||modified Lipid A|GlcNI-C2-C12:0|GlcNI-C3-C10:0|GlcNII-C2prime-C12:0-secondary-C12:0|GlcNII-C3prime-C10:0-secondary-C16:0|GlcNI-C1-AraN GlcNII-C1prime-AraN [extracellular] | several | - | PA1343 | -
rxn80836: Lipid A GlcNII C3-prime palmitoyltransferase (PC, outer leaflet of ourter membrane) | Pseudomonas aeruginosa LPS common antigen||modified Lipid A|GlcNI-C2-C12:0|GlcNI-C3-C10:0|GlcNII-C2prime-C12:0-secondary-C12:0|GlcNII-C3prime-C10:0|GlcNI-C1-AraN GlcNII-C1prime-AraN [extracellular] + 1,2-Dihexadecanoyl-sn-glycero-3-phosphocholine [periplasm] -> Pseudomonas aeruginosa LPS common antigen||modified Lipid A|GlcNI-C2-C12:0|GlcNI-C3-C10:0|GlcNII-C2prime-C12:0-secondary-C12:0|GlcNII-C3prime-C10:0-secondary-C16:0|GlcNI-C1-AraN GlcNII-C1prime-AraN [extracellular] + 2-Acyl-sn-glycero-3-phosphocholine hexadecanoyl [periplasm] | several | - | PA1343 | -
rxn80837: Lipid A GlcNII C3-prime palmitoyltransferase (PE, outer leaflet of ourter membrane) | phosphatidylethanolamine dihexadecanoyl [periplasm] + Pseudomonas aeruginosa LPS common antigen||modified Lipid A|GlcNI-C2-C12:0-secondary-C12:0|GlcNI-C3-C10:0|GlcNII-C2prime-C12:0|GlcNII-C3prime-C10:0|GlcNI-C1-AraN [extracellular] -> 2-Acyl-sn-glycero-3-phosphoethanolamine (n-C16:0) [periplasm] + Pseudomonas aeruginosa LPS common antigen||modified Lipid A|GlcNI-C2-C12:0-secondary-C12:0|GlcNI-C3-C10:0|GlcNII-C2prime-C12:0|GlcNII-C3prime-C10:0-secondary-C16:0|GlcNI-C1-AraN [extracellular] | several | - | PA1343 | -
rxn80689: Lipid A GlcNI C3 C10:0(3-OH) hydrolysis | H2O [periplasm] + Pseudomonas aeruginosa LPS common antigen||modified Lipid A|GlcNI-C2-C12:0-secondary-C12:0|GlcNI-C3-C10:0|GlcNII-C2prime-C12:0|GlcNII-C3prime-C10:0-secondary-C16:0|GlcNI-C1-AraN [extracellular] -> H+ [periplasm] + Pseudomonas aeruginosa LPS common antigen||modified Lipid A|GlcNI-C2-C12:0-secondary-C12:0|GlcNI-C3|GlcNII-C2prime-C12:0|GlcNII-C3prime-C10:0-secondary-C16:0|GlcNI-C1-AraN [extracellular] + (R)-3-hydroxydecanoate [periplasm] | several | - | pagL [PA4661] | -
rxn80838: Lipid A GlcNII C3-prime palmitoyltransferase (PG, outer leaflet of ourter membrane) | Phosphatidylglycerol dihexadecanoyl [periplasm] + Pseudomonas aeruginosa LPS common antigen||modified Lipid A|GlcNI-C2-C12:0-secondary-C12:0|GlcNI-C3-C10:0|GlcNII-C2prime-C12:0|GlcNII-C3prime-C10:0|GlcNI-C1-AraN [extracellular] -> 2-Acyl-sn-glycero-3-phosphoglycerol hexadecanoyl [periplasm] + Pseudomonas aeruginosa LPS common antigen||modified Lipid A|GlcNI-C2-C12:0-secondary-C12:0|GlcNI-C3-C10:0|GlcNII-C2prime-C12:0|GlcNII-C3prime-C10:0-secondary-C16:0|GlcNI-C1-AraN [extracellular] | several | - | PA1343 | -
rxn80839: Lipid A GlcNII C3-prime palmitoyltransferase (PC, outer leaflet of ourter membrane) | Pseudomonas aeruginosa LPS common antigen||modified Lipid A|GlcNI-C2-C12:0-secondary-C12:0|GlcNI-C3-C10:0|GlcNII-C2prime-C12:0|GlcNII-C3prime-C10:0|GlcNI-C1-AraN [extracellular] + 1,2-Dihexadecanoyl-sn-glycero-3-phosphocholine [periplasm] -> Pseudomonas aeruginosa LPS common antigen||modified Lipid A|GlcNI-C2-C12:0-secondary-C12:0|GlcNI-C3-C10:0|GlcNII-C2prime-C12:0|GlcNII-C3prime-C10:0-secondary-C16:0|GlcNI-C1-AraN [extracellular] + 2-Acyl-sn-glycero-3-phosphocholine hexadecanoyl [periplasm] | several | - | PA1343 | -
rxn80840: Lipid A GlcNII C3-prime palmitoyltransferase (PE, outer leaflet of ourter membrane) | phosphatidylethanolamine dihexadecanoyl [periplasm] + Pseudomonas aeruginosa LPS common antigen||modified Lipid A|GlcNI-C2-C12:0-secondary-C12:0|GlcNI-C3-C10:0|GlcNII-C2prime-C12:0-secondary-C12:0|GlcNII-C3prime-C10:0|GlcNI-C1-AraN [extracellular] -> 2-Acyl-sn-glycero-3-phosphoethanolamine (n-C16:0) [periplasm] + Pseudomonas aeruginosa LPS common antigen||modified Lipid A|GlcNI-C2-C12:0-secondary-C12:0|GlcNI-C3-C10:0|GlcNII-C2prime-C12:0-secondary-C12:0|GlcNII-C3prime-C10:0-secondary-C16:0|GlcNI-C1-AraN [extracellular] | several | - | PA1343 | -
rxn80703: Lipid A GlcNI C3 C10:0(3-OH) hydrolysis | H2O [periplasm] + Pseudomonas aeruginosa LPS common antigen||modified Lipid A|GlcNI-C2-C12:0-secondary-C12:0|GlcNI-C3-C10:0|GlcNII-C2prime-C12:0-secondary-C12:0|GlcNII-C3prime-C10:0-secondary-C16:0|GlcNI-C1-AraN [extracellular] -> H+ [periplasm] + Pseudomonas aeruginosa LPS common antigen||modified Lipid A|GlcNI-C2-C12:0-secondary-C12:0|GlcNI-C3|GlcNII-C2prime-C12:0-secondary-C12:0|GlcNII-C3prime-C10:0-secondary-C16:0|GlcNI-C1-AraN [extracellular] + (R)-3-hydroxydecanoate [periplasm] | several | - | pagL [PA4661] | -
rxn80841: Lipid A GlcNII C3-prime palmitoyltransferase (PG, outer leaflet of ourter membrane) | Phosphatidylglycerol dihexadecanoyl [periplasm] + Pseudomonas aeruginosa LPS common antigen||modified Lipid A|GlcNI-C2-C12:0-secondary-C12:0|GlcNI-C3-C10:0|GlcNII-C2prime-C12:0-secondary-C12:0|GlcNII-C3prime-C10:0|GlcNI-C1-AraN [extracellular] -> 2-Acyl-sn-glycero-3-phosphoglycerol hexadecanoyl [periplasm] + Pseudomonas aeruginosa LPS common antigen||modified Lipid A|GlcNI-C2-C12:0-secondary-C12:0|GlcNI-C3-C10:0|GlcNII-C2prime-C12:0-secondary-C12:0|GlcNII-C3prime-C10:0-secondary-C16:0|GlcNI-C1-AraN [extracellular] | several | - | PA1343 | -
rxn80842: Lipid A GlcNII C3-prime palmitoyltransferase (PC, outer leaflet of ourter membrane) | Pseudomonas aeruginosa LPS common antigen||modified Lipid A|GlcNI-C2-C12:0-secondary-C12:0|GlcNI-C3-C10:0|GlcNII-C2prime-C12:0-secondary-C12:0|GlcNII-C3prime-C10:0|GlcNI-C1-AraN [extracellular] + 1,2-Dihexadecanoyl-sn-glycero-3-phosphocholine [periplasm] -> Pseudomonas aeruginosa LPS common antigen||modified Lipid A|GlcNI-C2-C12:0-secondary-C12:0|GlcNI-C3-C10:0|GlcNII-C2prime-C12:0-secondary-C12:0|GlcNII-C3prime-C10:0-secondary-C16:0|GlcNI-C1-AraN [extracellular] + 2-Acyl-sn-glycero-3-phosphocholine hexadecanoyl [periplasm] | several | - | PA1343 | -
rxn80846: Lipid A GlcNII C3-prime palmitoyltransferase (PE, outer leaflet of ourter membrane) | phosphatidylethanolamine dihexadecanoyl [periplasm] + Pseudomonas aeruginosa LPS common antigen||modified Lipid A|GlcNI-C2-C12:0|GlcNI-C3-C10:0|GlcNII-C2prime-C12:0|GlcNII-C3prime-C10:0|GlcNI-C1-AraN GlcNII-C1prime-AraN [extracellular] -> 2-Acyl-sn-glycero-3-phosphoethanolamine (n-C16:0) [periplasm] + Pseudomonas aeruginosa LPS common antigen||modified Lipid A|GlcNI-C2-C12:0|GlcNI-C3-C10:0|GlcNII-C2prime-C12:0|GlcNII-C3prime-C10:0-secondary-C16:0|GlcNI-C1-AraN GlcNII-C1prime-AraN [extracellular] | several | - | PA1343 | -
rxn80696: Lipid A GlcNI C3 C10:0(3-OH) hydrolysis | H2O [periplasm] + Pseudomonas aeruginosa LPS common antigen||modified Lipid A|GlcNI-C2-C12:0|GlcNI-C3-C10:0|GlcNII-C2prime-C12:0|GlcNII-C3prime-C10:0-secondary-C16:0|GlcNI-C1-AraN GlcNII-C1prime-AraN [extracellular] -> H+ [periplasm] + Pseudomonas aeruginosa LPS common antigen||modified Lipid A|GlcNI-C2-C12:0|GlcNI-C3|GlcNII-C2prime-C12:0|GlcNII-C3prime-C10:0-secondary-C16:0|GlcNI-C1-AraN GlcNII-C1prime-AraN [extracellular] + (R)-3-hydroxydecanoate [periplasm] | several | - | pagL [PA4661] | -
rxn80847: Lipid A GlcNII C3-prime palmitoyltransferase (PG, outer leaflet of ourter membrane) | Phosphatidylglycerol dihexadecanoyl [periplasm] + Pseudomonas aeruginosa LPS common antigen||modified Lipid A|GlcNI-C2-C12:0|GlcNI-C3-C10:0|GlcNII-C2prime-C12:0|GlcNII-C3prime-C10:0|GlcNI-C1-AraN GlcNII-C1prime-AraN [extracellular] -> 2-Acyl-sn-glycero-3-phosphoglycerol hexadecanoyl [periplasm] + Pseudomonas aeruginosa LPS common antigen||modified Lipid A|GlcNI-C2-C12:0|GlcNI-C3-C10:0|GlcNII-C2prime-C12:0|GlcNII-C3prime-C10:0-secondary-C16:0|GlcNI-C1-AraN GlcNII-C1prime-AraN [extracellular] | several | - | PA1343 | -
rxn80848: Lipid A GlcNII C3-prime palmitoyltransferase (PC, outer leaflet of ourter membrane) | Pseudomonas aeruginosa LPS common antigen||modified Lipid A|GlcNI-C2-C12:0|GlcNI-C3-C10:0|GlcNII-C2prime-C12:0|GlcNII-C3prime-C10:0|GlcNI-C1-AraN GlcNII-C1prime-AraN [extracellular] + 1,2-Dihexadecanoyl-sn-glycero-3-phosphocholine [periplasm] -> Pseudomonas aeruginosa LPS common antigen||modified Lipid A|GlcNI-C2-C12:0|GlcNI-C3-C10:0|GlcNII-C2prime-C12:0|GlcNII-C3prime-C10:0-secondary-C16:0|GlcNI-C1-AraN GlcNII-C1prime-AraN [extracellular] + 2-Acyl-sn-glycero-3-phosphocholine hexadecanoyl [periplasm] | several | - | PA1343 | -
rxn80849: Lipid A GlcNII C3-prime palmitoyltransferase (PE, outer leaflet of ourter membrane) | phosphatidylethanolamine dihexadecanoyl [periplasm] + Pseudomonas aeruginosa LPS common antigen||modified Lipid A|GlcNI-C2-C12:0-secondary-C12:0|GlcNI-C3-C10:0|GlcNII-C2prime-C12:0|GlcNII-C3prime-C10:0|GlcNI-C1-AraN GlcNII-C1prime-AraN [extracellular] -> 2-Acyl-sn-glycero-3-phosphoethanolamine (n-C16:0) [periplasm] + Pseudomonas aeruginosa LPS common antigen||modified Lipid A|GlcNI-C2-C12:0-secondary-C12:0|GlcNI-C3-C10:0|GlcNII-C2prime-C12:0|GlcNII-C3prime-C10:0-secondary-C16:0|GlcNI-C1-AraN GlcNII-C1prime-AraN [extracellular] | several | - | PA1343 | -
rxn80713: Lipid A GlcNI C3 C10:0(3-OH) hydrolysis | H2O [periplasm] + Pseudomonas aeruginosa LPS common antigen||modified Lipid A|GlcNI-C2-C12:0-secondary-C12:0|GlcNI-C3-C10:0|GlcNII-C2prime-C12:0|GlcNII-C3prime-C10:0-secondary-C16:0|GlcNI-C1-AraN GlcNII-C1prime-AraN [extracellular] -> H+ [periplasm] + Pseudomonas aeruginosa LPS common antigen||modified Lipid A|GlcNI-C2-C12:0-secondary-C12:0|GlcNI-C3|GlcNII-C2prime-C12:0|GlcNII-C3prime-C10:0-secondary-C16:0|GlcNI-C1-AraN GlcNII-C1prime-AraN [extracellular] + (R)-3-hydroxydecanoate [periplasm] | several | - | pagL [PA4661] | -
rxn80850: Lipid A GlcNII C3-prime palmitoyltransferase (PG, outer leaflet of ourter membrane) | Phosphatidylglycerol dihexadecanoyl [periplasm] + Pseudomonas aeruginosa LPS common antigen||modified Lipid A|GlcNI-C2-C12:0-secondary-C12:0|GlcNI-C3-C10:0|GlcNII-C2prime-C12:0|GlcNII-C3prime-C10:0|GlcNI-C1-AraN GlcNII-C1prime-AraN [extracellular] -> 2-Acyl-sn-glycero-3-phosphoglycerol hexadecanoyl [periplasm] + Pseudomonas aeruginosa LPS common antigen||modified Lipid A|GlcNI-C2-C12:0-secondary-C12:0|GlcNI-C3-C10:0|GlcNII-C2prime-C12:0|GlcNII-C3prime-C10:0-secondary-C16:0|GlcNI-C1-AraN GlcNII-C1prime-AraN [extracellular] | several | - | PA1343 | -
rxn80851: Lipid A GlcNII C3-prime palmitoyltransferase (PC, outer leaflet of ourter membrane) | Pseudomonas aeruginosa LPS common antigen||modified Lipid A|GlcNI-C2-C12:0-secondary-C12:0|GlcNI-C3-C10:0|GlcNII-C2prime-C12:0|GlcNII-C3prime-C10:0|GlcNI-C1-AraN GlcNII-C1prime-AraN [extracellular] + 1,2-Dihexadecanoyl-sn-glycero-3-phosphocholine [periplasm] -> Pseudomonas aeruginosa LPS common antigen||modified Lipid A|GlcNI-C2-C12:0-secondary-C12:0|GlcNI-C3-C10:0|GlcNII-C2prime-C12:0|GlcNII-C3prime-C10:0-secondary-C16:0|GlcNI-C1-AraN GlcNII-C1prime-AraN [extracellular] + 2-Acyl-sn-glycero-3-phosphocholine hexadecanoyl [periplasm] | several | - | PA1343 | -
rxn80852: Lipid A GlcNII C3-prime palmitoyltransferase (PE, outer leaflet of ourter membrane) | phosphatidylethanolamine dihexadecanoyl [periplasm] + Pseudomonas aeruginosa LPS common antigen||modified Lipid A|GlcNI-C2-C12:0-secondary-C12:0|GlcNI-C3-C10:0|GlcNII-C2prime-C12:0|GlcNII-C3prime-C10:0|GlcNII-C1prime-AraN [extracellular] -> 2-Acyl-sn-glycero-3-phosphoethanolamine (n-C16:0) [periplasm] + Pseudomonas aeruginosa LPS common antigen||modified Lipid A|GlcNI-C2-C12:0-secondary-C12:0|GlcNI-C3-C10:0|GlcNII-C2prime-C12:0|GlcNII-C3prime-C10:0-secondary-C16:0|GlcNII-C1prime-AraN [extracellular] | several | - | PA1343 | -
rxn80718: Lipid A GlcNI C3 C10:0(3-OH) hydrolysis | H2O [periplasm] + Pseudomonas aeruginosa LPS common antigen||modified Lipid A|GlcNI-C2-C12:0-secondary-C12:0|GlcNI-C3-C10:0|GlcNII-C2prime-C12:0|GlcNII-C3prime-C10:0-secondary-C16:0|GlcNII-C1prime-AraN [extracellular] -> H+ [periplasm] + Pseudomonas aeruginosa LPS common antigen||modified Lipid A|GlcNI-C2-C12:0-secondary-C12:0|GlcNI-C3|GlcNII-C2prime-C12:0|GlcNII-C3prime-C10:0-secondary-C16:0|GlcNII-C1prime-AraN [extracellular] + (R)-3-hydroxydecanoate [periplasm] | several | - | pagL [PA4661] | -
rxn80853: Lipid A GlcNII C3-prime palmitoyltransferase (PG, outer leaflet of ourter membrane) | Phosphatidylglycerol dihexadecanoyl [periplasm] + Pseudomonas aeruginosa LPS common antigen||modified Lipid A|GlcNI-C2-C12:0-secondary-C12:0|GlcNI-C3-C10:0|GlcNII-C2prime-C12:0|GlcNII-C3prime-C10:0|GlcNII-C1prime-AraN [extracellular] -> 2-Acyl-sn-glycero-3-phosphoglycerol hexadecanoyl [periplasm] + Pseudomonas aeruginosa LPS common antigen||modified Lipid A|GlcNI-C2-C12:0-secondary-C12:0|GlcNI-C3-C10:0|GlcNII-C2prime-C12:0|GlcNII-C3prime-C10:0-secondary-C16:0|GlcNII-C1prime-AraN [extracellular] | several | - | PA1343 | -
rxn80854: Lipid A GlcNII C3-prime palmitoyltransferase (PC, outer leaflet of ourter membrane) | Pseudomonas aeruginosa LPS common antigen||modified Lipid A|GlcNI-C2-C12:0-secondary-C12:0|GlcNI-C3-C10:0|GlcNII-C2prime-C12:0|GlcNII-C3prime-C10:0|GlcNII-C1prime-AraN [extracellular] + 1,2-Dihexadecanoyl-sn-glycero-3-phosphocholine [periplasm] -> Pseudomonas aeruginosa LPS common antigen||modified Lipid A|GlcNI-C2-C12:0-secondary-C12:0|GlcNI-C3-C10:0|GlcNII-C2prime-C12:0|GlcNII-C3prime-C10:0-secondary-C16:0|GlcNII-C1prime-AraN [extracellular] + 2-Acyl-sn-glycero-3-phosphocholine hexadecanoyl [periplasm] | several | - | PA1343 | -
rxn80858: Lipid A GlcNII C3-prime palmitoyltransferase (PE, outer leaflet of ourter membrane) | phosphatidylethanolamine dihexadecanoyl [periplasm] + Pseudomonas aeruginosa LPS common antigen||modified Lipid A|GlcNI-C2-C12:0|GlcNI-C3-C10:0|GlcNII-C2prime-C12:0|GlcNII-C3prime-C10:0|GlcNI-C1-AraN [extracellular] -> 2-Acyl-sn-glycero-3-phosphoethanolamine (n-C16:0) [periplasm] + Pseudomonas aeruginosa LPS common antigen||modified Lipid A|GlcNI-C2-C12:0|GlcNI-C3-C10:0|GlcNII-C2prime-C12:0|GlcNII-C3prime-C10:0-secondary-C16:0|GlcNI-C1-AraN [extracellular] | several | - | PA1343 | -
rxn80712: Lipid A GlcNI C3 C10:0(3-OH) hydrolysis | H2O [periplasm] + Pseudomonas aeruginosa LPS common antigen||modified Lipid A|GlcNI-C2-C12:0|GlcNI-C3-C10:0|GlcNII-C2prime-C12:0|GlcNII-C3prime-C10:0-secondary-C16:0|GlcNI-C1-AraN [extracellular] -> H+ [periplasm] + Pseudomonas aeruginosa LPS common antigen||modified Lipid A|GlcNI-C2-C12:0|GlcNI-C3|GlcNII-C2prime-C12:0|GlcNII-C3prime-C10:0-secondary-C16:0|GlcNI-C1-AraN [extracellular] + (R)-3-hydroxydecanoate [periplasm] | several | - | pagL [PA4661] | -
rxn80859: Lipid A GlcNII C3-prime palmitoyltransferase (PG, outer leaflet of ourter membrane) | Phosphatidylglycerol dihexadecanoyl [periplasm] + Pseudomonas aeruginosa LPS common antigen||modified Lipid A|GlcNI-C2-C12:0|GlcNI-C3-C10:0|GlcNII-C2prime-C12:0|GlcNII-C3prime-C10:0|GlcNI-C1-AraN [extracellular] -> 2-Acyl-sn-glycero-3-phosphoglycerol hexadecanoyl [periplasm] + Pseudomonas aeruginosa LPS common antigen||modified Lipid A|GlcNI-C2-C12:0|GlcNI-C3-C10:0|GlcNII-C2prime-C12:0|GlcNII-C3prime-C10:0-secondary-C16:0|GlcNI-C1-AraN [extracellular] | several | - | PA1343 | -
rxn80860: Lipid A GlcNII C3-prime palmitoyltransferase (PC, outer leaflet of ourter membrane) | Pseudomonas aeruginosa LPS common antigen||modified Lipid A|GlcNI-C2-C12:0|GlcNI-C3-C10:0|GlcNII-C2prime-C12:0|GlcNII-C3prime-C10:0|GlcNI-C1-AraN [extracellular] + 1,2-Dihexadecanoyl-sn-glycero-3-phosphocholine [periplasm] -> Pseudomonas aeruginosa LPS common antigen||modified Lipid A|GlcNI-C2-C12:0|GlcNI-C3-C10:0|GlcNII-C2prime-C12:0|GlcNII-C3prime-C10:0-secondary-C16:0|GlcNI-C1-AraN [extracellular] + 2-Acyl-sn-glycero-3-phosphocholine hexadecanoyl [periplasm] | several | - | PA1343 | -
rxn80861: Lipid A GlcNII C3-prime palmitoyltransferase (PE, outer leaflet of ourter membrane) | phosphatidylethanolamine dihexadecanoyl [periplasm] + Pseudomonas aeruginosa LPS common antigen||modified Lipid A|GlcNI-C2-C12:0-secondary-C12:0|GlcNI-C3-C10:0|GlcNII-C2prime-C12:0-secondary-C12:0|GlcNII-C3prime-C10:0|GlcNII-C1prime-AraN [extracellular] -> 2-Acyl-sn-glycero-3-phosphoethanolamine (n-C16:0) [periplasm] + Pseudomonas aeruginosa LPS common antigen||modified Lipid A|GlcNI-C2-C12:0-secondary-C12:0|GlcNI-C3-C10:0|GlcNII-C2prime-C12:0-secondary-C12:0|GlcNII-C3prime-C10:0-secondary-C16:0|GlcNII-C1prime-AraN [extracellular] | several | - | PA1343 | -
rxn80719: Lipid A GlcNI C3 C10:0(3-OH) hydrolysis | H2O [periplasm] + Pseudomonas aeruginosa LPS common antigen||modified Lipid A|GlcNI-C2-C12:0-secondary-C12:0|GlcNI-C3-C10:0|GlcNII-C2prime-C12:0-secondary-C12:0|GlcNII-C3prime-C10:0-secondary-C16:0|GlcNII-C1prime-AraN [extracellular] -> H+ [periplasm] + Pseudomonas aeruginosa LPS common antigen||modified Lipid A|GlcNI-C2-C12:0-secondary-C12:0|GlcNI-C3|GlcNII-C2prime-C12:0-secondary-C12:0|GlcNII-C3prime-C10:0-secondary-C16:0|GlcNII-C1prime-AraN [extracellular] + (R)-3-hydroxydecanoate [periplasm] | several | - | pagL [PA4661] | -
rxn80862: Lipid A GlcNII C3-prime palmitoyltransferase (PG, outer leaflet of ourter membrane) | Phosphatidylglycerol dihexadecanoyl [periplasm] + Pseudomonas aeruginosa LPS common antigen||modified Lipid A|GlcNI-C2-C12:0-secondary-C12:0|GlcNI-C3-C10:0|GlcNII-C2prime-C12:0-secondary-C12:0|GlcNII-C3prime-C10:0|GlcNII-C1prime-AraN [extracellular] -> 2-Acyl-sn-glycero-3-phosphoglycerol hexadecanoyl [periplasm] + Pseudomonas aeruginosa LPS common antigen||modified Lipid A|GlcNI-C2-C12:0-secondary-C12:0|GlcNI-C3-C10:0|GlcNII-C2prime-C12:0-secondary-C12:0|GlcNII-C3prime-C10:0-secondary-C16:0|GlcNII-C1prime-AraN [extracellular] | several | - | PA1343 | -
rxn80863: Lipid A GlcNII C3-prime palmitoyltransferase (PC, outer leaflet of ourter membrane) | Pseudomonas aeruginosa LPS common antigen||modified Lipid A|GlcNI-C2-C12:0-secondary-C12:0|GlcNI-C3-C10:0|GlcNII-C2prime-C12:0-secondary-C12:0|GlcNII-C3prime-C10:0|GlcNII-C1prime-AraN [extracellular] + 1,2-Dihexadecanoyl-sn-glycero-3-phosphocholine [periplasm] -> Pseudomonas aeruginosa LPS common antigen||modified Lipid A|GlcNI-C2-C12:0-secondary-C12:0|GlcNI-C3-C10:0|GlcNII-C2prime-C12:0-secondary-C12:0|GlcNII-C3prime-C10:0-secondary-C16:0|GlcNII-C1prime-AraN [extracellular] + 2-Acyl-sn-glycero-3-phosphocholine hexadecanoyl [periplasm] | several | - | PA1343 | -
rxn80867: Lipid A GlcNII C3-prime palmitoyltransferase (PE, outer leaflet of ourter membrane) | phosphatidylethanolamine dihexadecanoyl [periplasm] + Pseudomonas aeruginosa LPS common antigen||modified Lipid A|GlcNI-C2-C12:0-secondary-C12:0|GlcNI-C3-C10:0|GlcNII-C2prime-C12:0-secondary-C12:0(2-OH)|GlcNII-C3prime-C10:0|GlcNI-C1-AraN [extracellular] -> 2-Acyl-sn-glycero-3-phosphoethanolamine (n-C16:0) [periplasm] + Pseudomonas aeruginosa LPS common antigen||modified Lipid A|GlcNI-C2-C12:0-secondary-C12:0|GlcNI-C3-C10:0|GlcNII-C2prime-C12:0-secondary-C12:0(2-OH)|GlcNII-C3prime-C10:0-secondary-C16:0|GlcNI-C1-AraN [extracellular] | several | - | PA1343 | -
rxn80653: Lipid A GlcNI C3 C10:0(3-OH) hydrolysis | H2O [periplasm] + Pseudomonas aeruginosa LPS common antigen||modified Lipid A|GlcNI-C2-C12:0-secondary-C12:0|GlcNI-C3-C10:0|GlcNII-C2prime-C12:0-secondary-C12:0(2-OH)|GlcNII-C3prime-C10:0-secondary-C16:0|GlcNI-C1-AraN [extracellular] -> H+ [periplasm] + Pseudomonas aeruginosa LPS common antigen||modified Lipid A|GlcNI-C2-C12:0-secondary-C12:0|GlcNI-C3|GlcNII-C2prime-C12:0-secondary-C12:0(2-OH)|GlcNII-C3prime-C10:0-secondary-C16:0|GlcNI-C1-AraN [extracellular] + (R)-3-hydroxydecanoate [periplasm] | several | - | pagL [PA4661] | -
rxn80868: Lipid A GlcNII C3-prime palmitoyltransferase (PG, outer leaflet of ourter membrane) | Phosphatidylglycerol dihexadecanoyl [periplasm] + Pseudomonas aeruginosa LPS common antigen||modified Lipid A|GlcNI-C2-C12:0-secondary-C12:0|GlcNI-C3-C10:0|GlcNII-C2prime-C12:0-secondary-C12:0(2-OH)|GlcNII-C3prime-C10:0|GlcNI-C1-AraN [extracellular] -> 2-Acyl-sn-glycero-3-phosphoglycerol hexadecanoyl [periplasm] + Pseudomonas aeruginosa LPS common antigen||modified Lipid A|GlcNI-C2-C12:0-secondary-C12:0|GlcNI-C3-C10:0|GlcNII-C2prime-C12:0-secondary-C12:0(2-OH)|GlcNII-C3prime-C10:0-secondary-C16:0|GlcNI-C1-AraN [extracellular] | several | - | PA1343 | -
rxn80869: Lipid A GlcNII C3-prime palmitoyltransferase (PC, outer leaflet of ourter membrane) | Pseudomonas aeruginosa LPS common antigen||modified Lipid A|GlcNI-C2-C12:0-secondary-C12:0|GlcNI-C3-C10:0|GlcNII-C2prime-C12:0-secondary-C12:0(2-OH)|GlcNII-C3prime-C10:0|GlcNI-C1-AraN [extracellular] + 1,2-Dihexadecanoyl-sn-glycero-3-phosphocholine [periplasm] -> Pseudomonas aeruginosa LPS common antigen||modified Lipid A|GlcNI-C2-C12:0-secondary-C12:0|GlcNI-C3-C10:0|GlcNII-C2prime-C12:0-secondary-C12:0(2-OH)|GlcNII-C3prime-C10:0-secondary-C16:0|GlcNI-C1-AraN [extracellular] + 2-Acyl-sn-glycero-3-phosphocholine hexadecanoyl [periplasm] | several | - | PA1343 | -
rxn80873: Lipid A GlcNII C3-prime palmitoyltransferase (PE, outer leaflet of ourter membrane) | phosphatidylethanolamine dihexadecanoyl [periplasm] + Pseudomonas aeruginosa LPS common antigen||modified Lipid A|GlcNI-C2-C12:0-secondary-C12:0(2-OH)|GlcNI-C3-C10:0|GlcNII-C2prime-C12:0-secondary-C12:0|GlcNII-C3prime-C10:0|GlcNII-C1prime-AraN [extracellular] -> 2-Acyl-sn-glycero-3-phosphoethanolamine (n-C16:0) [periplasm] + Pseudomonas aeruginosa LPS common antigen||modified Lipid A|GlcNI-C2-C12:0-secondary-C12:0(2-OH)|GlcNI-C3-C10:0|GlcNII-C2prime-C12:0-secondary-C12:0|GlcNII-C3prime-C10:0-secondary-C16:0|GlcNII-C1prime-AraN [extracellular] | several | - | PA1343 | -
rxn80668: Lipid A GlcNI C3 C10:0(3-OH) hydrolysis | H2O [periplasm] + Pseudomonas aeruginosa LPS common antigen||modified Lipid A|GlcNI-C2-C12:0-secondary-C12:0(2-OH)|GlcNI-C3-C10:0|GlcNII-C2prime-C12:0-secondary-C12:0|GlcNII-C3prime-C10:0-secondary-C16:0|GlcNII-C1prime-AraN [extracellular] -> H+ [periplasm] + Pseudomonas aeruginosa LPS common antigen||modified Lipid A|GlcNI-C2-C12:0-secondary-C12:0(2-OH)|GlcNI-C3|GlcNII-C2prime-C12:0-secondary-C12:0|GlcNII-C3prime-C10:0-secondary-C16:0|GlcNII-C1prime-AraN [extracellular] + (R)-3-hydroxydecanoate [periplasm] | several | - | pagL [PA4661] | -
rxn80874: Lipid A GlcNII C3-prime palmitoyltransferase (PG, outer leaflet of ourter membrane) | Phosphatidylglycerol dihexadecanoyl [periplasm] + Pseudomonas aeruginosa LPS common antigen||modified Lipid A|GlcNI-C2-C12:0-secondary-C12:0(2-OH)|GlcNI-C3-C10:0|GlcNII-C2prime-C12:0-secondary-C12:0|GlcNII-C3prime-C10:0|GlcNII-C1prime-AraN [extracellular] -> 2-Acyl-sn-glycero-3-phosphoglycerol hexadecanoyl [periplasm] + Pseudomonas aeruginosa LPS common antigen||modified Lipid A|GlcNI-C2-C12:0-secondary-C12:0(2-OH)|GlcNI-C3-C10:0|GlcNII-C2prime-C12:0-secondary-C12:0|GlcNII-C3prime-C10:0-secondary-C16:0|GlcNII-C1prime-AraN [extracellular] | several | - | PA1343 | -
rxn80875: Lipid A GlcNII C3-prime palmitoyltransferase (PC, outer leaflet of ourter membrane) | Pseudomonas aeruginosa LPS common antigen||modified Lipid A|GlcNI-C2-C12:0-secondary-C12:0(2-OH)|GlcNI-C3-C10:0|GlcNII-C2prime-C12:0-secondary-C12:0|GlcNII-C3prime-C10:0|GlcNII-C1prime-AraN [extracellular] + 1,2-Dihexadecanoyl-sn-glycero-3-phosphocholine [periplasm] -> Pseudomonas aeruginosa LPS common antigen||modified Lipid A|GlcNI-C2-C12:0-secondary-C12:0(2-OH)|GlcNI-C3-C10:0|GlcNII-C2prime-C12:0-secondary-C12:0|GlcNII-C3prime-C10:0-secondary-C16:0|GlcNII-C1prime-AraN [extracellular] + 2-Acyl-sn-glycero-3-phosphocholine hexadecanoyl [periplasm] | several | - | PA1343 | -
rxn80891: Lipid A GlcNII C3-prime palmitoyltransferase (PE, outer leaflet of ourter membrane) | phosphatidylethanolamine dihexadecanoyl [periplasm] + Pseudomonas aeruginosa LPS common antigen||modified Lipid A|GlcNI-C2-C12:0-secondary-C12:0|GlcNI-C3-C10:0|GlcNII-C2prime-C12:0-secondary-C12:0|GlcNII-C3prime-C10:0|no AraN [extracellular] -> 2-Acyl-sn-glycero-3-phosphoethanolamine (n-C16:0) [periplasm] + Pseudomonas aeruginosa LPS common antigen||modified Lipid A|GlcNI-C2-C12:0-secondary-C12:0|GlcNI-C3-C10:0|GlcNII-C2prime-C12:0-secondary-C12:0|GlcNII-C3prime-C10:0-secondary-C16:0|no AraN [extracellular] | several | - | PA1343 | -
rxn80671: Lipid A GlcNI C3 C10:0(3-OH) hydrolysis | H2O [periplasm] + Pseudomonas aeruginosa LPS common antigen||modified Lipid A|GlcNI-C2-C12:0-secondary-C12:0|GlcNI-C3-C10:0|GlcNII-C2prime-C12:0-secondary-C12:0|GlcNII-C3prime-C10:0-secondary-C16:0|no AraN [extracellular] -> H+ [periplasm] + Pseudomonas aeruginosa LPS common antigen||modified Lipid A|GlcNI-C2-C12:0-secondary-C12:0|GlcNI-C3|GlcNII-C2prime-C12:0-secondary-C12:0|GlcNII-C3prime-C10:0-secondary-C16:0|no AraN [extracellular] + (R)-3-hydroxydecanoate [periplasm] | several | - | pagL [PA4661] | -
rxn80892: Lipid A GlcNII C3-prime palmitoyltransferase (PG, outer leaflet of ourter membrane) | Phosphatidylglycerol dihexadecanoyl [periplasm] + Pseudomonas aeruginosa LPS common antigen||modified Lipid A|GlcNI-C2-C12:0-secondary-C12:0|GlcNI-C3-C10:0|GlcNII-C2prime-C12:0-secondary-C12:0|GlcNII-C3prime-C10:0|no AraN [extracellular] -> 2-Acyl-sn-glycero-3-phosphoglycerol hexadecanoyl [periplasm] + Pseudomonas aeruginosa LPS common antigen||modified Lipid A|GlcNI-C2-C12:0-secondary-C12:0|GlcNI-C3-C10:0|GlcNII-C2prime-C12:0-secondary-C12:0|GlcNII-C3prime-C10:0-secondary-C16:0|no AraN [extracellular] | several | - | PA1343 | -
rxn80893: Lipid A GlcNII C3-prime palmitoyltransferase (PC, outer leaflet of ourter membrane) | Pseudomonas aeruginosa LPS common antigen||modified Lipid A|GlcNI-C2-C12:0-secondary-C12:0|GlcNI-C3-C10:0|GlcNII-C2prime-C12:0-secondary-C12:0|GlcNII-C3prime-C10:0|no AraN [extracellular] + 1,2-Dihexadecanoyl-sn-glycero-3-phosphocholine [periplasm] -> Pseudomonas aeruginosa LPS common antigen||modified Lipid A|GlcNI-C2-C12:0-secondary-C12:0|GlcNI-C3-C10:0|GlcNII-C2prime-C12:0-secondary-C12:0|GlcNII-C3prime-C10:0-secondary-C16:0|no AraN [extracellular] + 2-Acyl-sn-glycero-3-phosphocholine hexadecanoyl [periplasm] | several | - | PA1343 | -
rxn80897: Lipid A GlcNII C3-prime palmitoyltransferase (PE, outer leaflet of ourter membrane) | phosphatidylethanolamine dihexadecanoyl [periplasm] + Pseudomonas aeruginosa LPS common antigen||modified Lipid A|GlcNI-C2-C12:0-secondary-C12:0(2-OH)|GlcNI-C3-C10:0|GlcNII-C2prime-C12:0|GlcNII-C3prime-C10:0|GlcNI-C1-AraN [extracellular] -> 2-Acyl-sn-glycero-3-phosphoethanolamine (n-C16:0) [periplasm] + Pseudomonas aeruginosa LPS common antigen||modified Lipid A|GlcNI-C2-C12:0-secondary-C12:0(2-OH)|GlcNI-C3-C10:0|GlcNII-C2prime-C12:0|GlcNII-C3prime-C10:0-secondary-C16:0|GlcNI-C1-AraN [extracellular] | several | - | PA1343 | -
rxn80674: Lipid A GlcNI C3 C10:0(3-OH) hydrolysis | H2O [periplasm] + Pseudomonas aeruginosa LPS common antigen||modified Lipid A|GlcNI-C2-C12:0-secondary-C12:0(2-OH)|GlcNI-C3-C10:0|GlcNII-C2prime-C12:0|GlcNII-C3prime-C10:0-secondary-C16:0|GlcNI-C1-AraN [extracellular] -> H+ [periplasm] + Pseudomonas aeruginosa LPS common antigen||modified Lipid A|GlcNI-C2-C12:0-secondary-C12:0(2-OH)|GlcNI-C3|GlcNII-C2prime-C12:0|GlcNII-C3prime-C10:0-secondary-C16:0|GlcNI-C1-AraN [extracellular] + (R)-3-hydroxydecanoate [periplasm] | several | - | pagL [PA4661] | -
rxn80898: Lipid A GlcNII C3-prime palmitoyltransferase (PG, outer leaflet of ourter membrane) | Phosphatidylglycerol dihexadecanoyl [periplasm] + Pseudomonas aeruginosa LPS common antigen||modified Lipid A|GlcNI-C2-C12:0-secondary-C12:0(2-OH)|GlcNI-C3-C10:0|GlcNII-C2prime-C12:0|GlcNII-C3prime-C10:0|GlcNI-C1-AraN [extracellular] -> 2-Acyl-sn-glycero-3-phosphoglycerol hexadecanoyl [periplasm] + Pseudomonas aeruginosa LPS common antigen||modified Lipid A|GlcNI-C2-C12:0-secondary-C12:0(2-OH)|GlcNI-C3-C10:0|GlcNII-C2prime-C12:0|GlcNII-C3prime-C10:0-secondary-C16:0|GlcNI-C1-AraN [extracellular] | several | - | PA1343 | -